Pathway: Biosynthesis of cofactors - Campylobacter jejuni subsp. jejuni S3
KEGG pathway cjs01240
Organism: Campylobacter jejuni subsp. jejuni S3 (Prokaryotes > Bacteria > Campylobacterota > Campylobacter)
Genes are placed on KEGG's reference pathway by orthology. The organism may not use every step.
Class: Pathway map

[Heme biosynthesis, plants and bacteria, glutamate => heme (module M00121, complete in this genome)]
1) L-Glutamate => L-Glutamyl-tRNA(Glu). tRNA(Glu) + L-Glutamate + ATP <=> L-Glutamyl-tRNA(Glu) + Diphosphate + AMP (R05578, EC 6.1.1.17). Catalysed by glutamyl-tRNA synthetase: gltX-1 (CJS3_0889), gltX-2 (CJS3_1385).
2) L-Glutamyl-tRNA(Glu) => (S)-4-Amino-5-oxopentanoate. L-Glutamyl-tRNA(Glu) + NADPH + H+ <=> (S)-4-Amino-5-oxopentanoate + tRNA(Glu) + NADP+ (R04109, EC 1.2.1.70). Catalysed by glutamyl-tRNA reductase: hemA (CJS3_0532).
3) (S)-4-Amino-5-oxopentanoate => 5-Aminolevulinate. 5-Aminolevulinate <=> (S)-4-Amino-5-oxopentanoate (R02272, EC 5.4.3.8). Catalysed by glutamate-1-semialdehyde 2,1-aminomutase: hemL (CJS3_0897).
4) 5-Aminolevulinate => Porphobilinogen. 2 5-Aminolevulinate <=> Porphobilinogen + 2 H2O (R00036, EC 4.2.1.24). Catalysed by porphobilinogen synthase: hemB (CJS3_1044).
5) Porphobilinogen => Hydroxymethylbilane. 4 Porphobilinogen + H2O <=> Hydroxymethylbilane + 4 Ammonia (R00084, EC 2.5.1.61). Catalysed by hydroxymethylbilane synthase: hemC (CJS3_0535).
6) Hydroxymethylbilane => Uroporphyrinogen III. Hydroxymethylbilane <=> Uroporphyrinogen III + H2O (R03165, EC 4.2.1.75). Catalysed by uroporphyrinogen-III synthase: hemD (CJS3_1127).
7) Uroporphyrinogen III => Coproporphyrinogen III. Uroporphyrinogen III <=> Coproporphyrinogen III + 4 CO2 (R03197, EC 4.1.1.37). Catalysed by uroporphyrinogen decarboxylase: hemE (CJS3_1288).
8) Coproporphyrinogen III => Protoporphyrinogen IX. Coproporphyrinogen III + 2 S-Adenosyl-L-methionine <=> Protoporphyrinogen IX + 2 CO2 + 2 L-Methionine + 2 5'-Deoxyadenosine (R06895, EC 1.3.98.3). Catalysed by oxygen-independent coproporphyrinogen III oxidase: hemN (CJS3_1041).
9) Protoporphyrinogen IX => Protoporphyrin. Protoporphyrinogen IX + 3 Acceptor <=> Protoporphyrin + 3 Reduced acceptor (R12605, EC 1.3.99.-). Catalysed by protoporphyrinogen IX oxidase: CJS3_0352.
10) Protoporphyrin => Heme. Protoporphyrin + Fe2+ <=> Heme + 2 H+ (R00310, EC 4.98.1.1). Catalysed by protoporphyrin/coproporphyrin ferrochelatase: CJS3_0496.

[Pimeloyl-ACP biosynthesis, BioC-BioH pathway, malonyl-ACP => pimeloyl-ACP (module M00572, complete in this genome)]
1) Malonyl-[acyl-carrier protein] => Malonyl-[acp] methyl ester. S-Adenosyl-L-methionine + Malonyl-[acyl-carrier protein] <=> S-Adenosyl-L-homocysteine + Malonyl-[acp] methyl ester (R09543, EC 2.1.1.197). Catalysed by malonyl-CoA O-methyltransferase: bioC (CJS3_0290).
2) Malonyl-[acp] methyl ester => 3-Ketoglutaryl-[acp] methyl ester. Malonyl-[acp] methyl ester + Malonyl-[acyl-carrier protein] <=> 3-Ketoglutaryl-[acp] methyl ester + CO2 + Acyl-carrier protein (R10115, EC 2.3.1.179). Catalysed by 3-oxoacyl-[acyl-carrier-protein] synthase II: fabF (CJS3_0432).
3) 3-Ketoglutaryl-[acp] methyl ester => 3-Hydroxyglutaryl-[acp] methyl ester. 3-Ketoglutaryl-[acp] methyl ester + NADPH + H+ <=> 3-Hydroxyglutaryl-[acp] methyl ester + NADP+ (R10116, EC 1.1.1.100). Catalysed by 3-oxoacyl-[acyl-carrier protein] reductase: fabG (CJS3_0424).
4) 3-Hydroxyglutaryl-[acp] methyl ester => Enoylglutaryl-[acp] methyl ester. 3-Hydroxyglutaryl-[acp] methyl ester <=> Enoylglutaryl-[acp] methyl ester + H2O (R10117, EC 4.2.1.59). Catalysed by 3-hydroxyacyl-[acyl-carrier-protein] dehydratase: fabZ (CJS3_0263).
5) Enoylglutaryl-[acp] methyl ester => Glutaryl-[acp] methyl ester. Enoylglutaryl-[acp] methyl ester + NADPH + H+ <=> Glutaryl-[acp] methyl ester + NADP+ (R10118, EC 1.3.1.10). Catalysed by enoyl-[acyl-carrier protein] reductase I: fabI (CJS3_1495).
6) Glutaryl-[acp] methyl ester => 3-Ketopimeloyl-[acp] methyl ester. Glutaryl-[acp] methyl ester + Malonyl-[acyl-carrier protein] <=> 3-Ketopimeloyl-[acp] methyl ester + CO2 + Acyl-carrier protein (R10119, EC 2.3.1.179). Catalysed by 3-oxoacyl-[acyl-carrier-protein] synthase II: fabF.
7) 3-Ketopimeloyl-[acp] methyl ester => 3-Hydroxypimeloyl-[acp] methyl ester. 3-Ketopimeloyl-[acp] methyl ester + NADPH + H+ <=> 3-Hydroxypimeloyl-[acp] methyl ester + NADP+ (R10120, EC 1.1.1.100). Catalysed by 3-oxoacyl-[acyl-carrier protein] reductase: fabG.
8) 3-Hydroxypimeloyl-[acp] methyl ester => Enoylpimeloyl-[acp] methyl ester. 3-Hydroxypimeloyl-[acp] methyl ester <=> Enoylpimeloyl-[acp] methyl ester + H2O (R10121, EC 4.2.1.59). Catalysed by 3-hydroxyacyl-[acyl-carrier-protein] dehydratase: fabZ.
9) Enoylpimeloyl-[acp] methyl ester => Pimeloyl-[acyl-carrier protein] methyl ester. Enoylpimeloyl-[acp] methyl ester + NADPH + H+ <=> Pimeloyl-[acyl-carrier protein] methyl ester + NADP+ (R10122, EC 1.3.1.10). Catalysed by enoyl-[acyl-carrier protein] reductase I: fabI.
10) Pimeloyl-[acyl-carrier protein] methyl ester => Pimeloyl-[acyl-carrier protein]. Pimeloyl-[acyl-carrier protein] methyl ester + H2O <=> Pimeloyl-[acyl-carrier protein] + Methanol (R09725, EC 3.1.1.85). Catalysed by pimeloyl-[acyl-carrier protein] methyl ester esterase: bioG (CJS3_0291).

[Pyrimidine ribonucleotide biosynthesis, UMP => UDP/UTP,CDP/CTP (module M00052, complete in this genome)]
1) UMP <=> UDP. ATP + UMP <=> ADP + UDP (R00158, EC 2.7.4.22). Catalysed by uridylate kinase: pyrH (CJS3_1319).
2) UDP <=> UTP. ATP + UDP <=> ADP + UTP (R00156, EC 2.7.4.6). Catalysed by nucleoside-diphosphate kinase: ndk (CJS3_0318).
3) UTP => CTP. ATP + UTP + Ammonia <=> ADP + Orthophosphate + CTP (R00571, EC 6.3.4.2). Catalysed by CTP synthase: pyrG (CJS3_0027). Alternatively: ATP + UTP + L-Glutamine + H2O <=> ADP + Orthophosphate + CTP + L-Glutamate (R00573, EC 6.3.4.2). Catalysed by CTP synthase: pyrG.
4) CTP <=> CDP. ATP + CDP <=> ADP + CTP (R00570, EC 2.7.4.6). Catalysed by nucleoside-diphosphate kinase: ndk.

[Coenzyme A biosynthesis, pantothenate => CoA (module M00120, complete in this genome)]
1) Pantothenate => D-4'-Phosphopantothenate. ATP + Pantothenate <=> ADP + D-4'-Phosphopantothenate (R03018, EC 2.7.1.33). Catalysed by type III pantothenate kinase: CJS3_0384.
2) D-4'-Phosphopantothenate => (R)-4'-Phosphopantothenoyl-L-cysteine. CTP + D-4'-Phosphopantothenate + L-Cysteine <=> CMP + Diphosphate + (R)-4'-Phosphopantothenoyl-L-cysteine (R04231, EC 6.3.2.5). Catalysed by phosphopantothenoylcysteine decarboxylase / phosphopantothenate---cysteine ligase: CJS3_0866.
3) (R)-4'-Phosphopantothenoyl-L-cysteine => Pantetheine 4'-phosphate. (R)-4'-Phosphopantothenoyl-L-cysteine <=> Pantetheine 4'-phosphate + CO2 (R03269, EC 4.1.1.36). Catalysed by phosphopantothenoylcysteine decarboxylase / phosphopantothenate---cysteine ligase: CJS3_0866.
4) Pantetheine 4'-phosphate => Dephospho-CoA. ATP + Pantetheine 4'-phosphate <=> Diphosphate + Dephospho-CoA (R03035, EC 2.7.7.3). Catalysed by pantetheine-phosphate adenylyltransferase: coaD (CJS3_0815).
5) Dephospho-CoA => CoA. ATP + Dephospho-CoA <=> ADP + CoA (R00130, EC 2.7.1.24). Catalysed by dephospho-CoA kinase: CJS3_1608.

[Biotin biosynthesis, pimeloyl-ACP/CoA => biotin (module M00123, complete in this genome)]
1) Pimeloyl-[acyl-carrier protein] => 8-Amino-7-oxononanoate. Pimeloyl-[acyl-carrier protein] + L-Alanine <=> 8-Amino-7-oxononanoate + Acyl-carrier protein + CO2 (R10124, EC 2.3.1.47). Catalysed by 8-amino-7-oxononanoate synthase: bioF (CJS3_0292).
2) New starting compound: Pimeloyl-CoA => 8-Amino-7-oxononanoate. Pimeloyl-CoA + L-Alanine <=> 8-Amino-7-oxononanoate + CoA + CO2 (R03210, EC 2.3.1.47). Catalysed by 8-amino-7-oxononanoate synthase: bioF.
3) 8-Amino-7-oxononanoate => 7,8-Diaminononanoate. S-Adenosyl-L-methionine + 8-Amino-7-oxononanoate <=> S-Adenosyl-4-methylthio-2-oxobutanoate + 7,8-Diaminononanoate (R03231, EC 2.6.1.62). Catalysed by adenosylmethionine---8-amino-7-oxononanoate aminotransferase: bioA (CJS3_0293).
4) 7,8-Diaminononanoate => Dethiobiotin. ATP + 7,8-Diaminononanoate + CO2 <=> ADP + Orthophosphate + Dethiobiotin (R03182, EC 6.3.3.3). Catalysed by dethiobiotin synthetase: bioD (CJS3_0294).
5) Dethiobiotin => Biotin. Dethiobiotin + Sulfur donor + 2 S-Adenosyl-L-methionine + 2 e- + 2 H+ <=> Biotin + 2 L-Methionine + 2 5'-Deoxyadenosine (R01078, EC 2.8.1.6). Catalysed by biotin synthase: bioB (CJS3_1763).

[Molybdenum cofactor biosynthesis, GTP => molybdenum cofactor (module M00880, complete in this genome)]
1) GTP => (8S)-3',8-Cyclo-7,8-dihydroguanosine 5'-triphosphate. GTP + S-Adenosyl-L-methionine + Reduced acceptor <=> (8S)-3',8-Cyclo-7,8-dihydroguanosine 5'-triphosphate + 5'-Deoxyadenosine + L-Methionine + Acceptor (R09394, EC 4.1.99.22). Catalysed by GTP 3',8-cyclase: CJS3_0160.
2) (8S)-3',8-Cyclo-7,8-dihydroguanosine 5'-triphosphate => Precursor Z. (8S)-3',8-Cyclo-7,8-dihydroguanosine 5'-triphosphate + H2O <=> Precursor Z + Diphosphate (R11372, EC 4.6.1.17). Catalysed by cyclic pyranopterin monophosphate synthase: moaC (CJS3_0242).
3) Precursor Z => Molybdopterin. Precursor Z + 2 Thiocarboxy-[sulfur-carrier protein] <=> Molybdopterin + 2 Sulfur-carrier protein (R09395, EC 2.8.1.12). Catalysed by molybdopterin synthase catalytic subunit: CJS3_1598.
4) Molybdopterin => Adenylated molybdopterin. ATP + Molybdopterin <=> Diphosphate + Adenylated molybdopterin (R09726, EC 2.7.7.75). Catalysed by molybdopterin adenylyltransferase: mog (CJS3_0776).
5) Adenylated molybdopterin => Molybdoenzyme molybdenum cofactor. Adenylated molybdopterin + Molybdate <=> Molybdoenzyme molybdenum cofactor + AMP + H2O (R09735, EC 2.10.1.1). Catalysed by molybdopterin molybdotransferase: CJS3_0901, CJS3_1600.

[Menaquinone biosynthesis, modified futalosine pathway (module M00931, complete in this genome)]
1) Chorismate => 3-[(1-Carboxyvinyl)oxy]benzoate. Chorismate <=> 3-[(1-Carboxyvinyl)oxy]benzoate + H2O (R10666, EC 4.2.1.151). Catalysed by chorismate dehydratase: CJS3_1382.
2) 3-[(1-Carboxyvinyl)oxy]benzoate => 6-Amino-6-deoxyfutalosine. S-Adenosyl-L-methionine + 3-[(1-Carboxyvinyl)oxy]benzoate + H2O <=> 6-Amino-6-deoxyfutalosine + L-Methionine + HCO3- (R10667, EC 2.5.1.120). Catalysed by aminodeoxyfutalosine synthase: CJS3_1466.
3) 6-Amino-6-deoxyfutalosine => Dehypoxanthine futalosine. 6-Amino-6-deoxyfutalosine + H2O <=> Dehypoxanthine futalosine + Adenine (R10668, EC 3.2.2.30). Catalysed by adenosylhomocysteine/aminodeoxyfutalosine nucleosidase: mtnA (CJS3_0116).
4) Dehypoxanthine futalosine => Cyclic dehypoxanthine futalosine. Dehypoxanthine futalosine + S-Adenosyl-L-methionine <=> Cyclic dehypoxanthine futalosine + 5'-Deoxyadenosine + L-Methionine (R08588, EC 1.21.98.1). Catalysed by cyclic dehypoxanthinyl futalosine synthase: CJS3_0454.
5) Cyclic dehypoxanthine futalosine => 1,4-Dihydroxy-6-naphthoate. Cyclic dehypoxanthine futalosine <=> 1,4-Dihydroxy-6-naphthoate + Glycerone (R08589, EC 4.1.99.29). Catalysed by 5,8-dihydroxy-2-naphthoate synthase: CJS3_1756.

[Adenine ribonucleotide biosynthesis, IMP => ADP,ATP (module M00049, complete in this genome)]
1) IMP => N6-(1,2-Dicarboxyethyl)-AMP. GTP + IMP + L-Aspartate <=> GDP + Orthophosphate + N6-(1,2-Dicarboxyethyl)-AMP (R01135, EC 6.3.4.4). Catalysed by adenylosuccinate synthase: purA (CJS3_1578).
2) N6-(1,2-Dicarboxyethyl)-AMP => AMP. N6-(1,2-Dicarboxyethyl)-AMP <=> Fumarate + AMP (R01083, EC 4.3.2.2). Catalysed by adenylosuccinate lyase: purB-1 (CJS3_0023).
3) AMP => ADP. ATP + AMP <=> 2 ADP (R00127, EC 2.7.4.3). Catalysed by adenylate kinase: adk (CJS3_0629).
4) ADP => ATP. ATP + NDP <=> ADP + Nucleoside triphosphate (R00331, EC 2.7.4.6). Catalysed by nucleoside-diphosphate kinase: ndk.

[Riboflavin biosynthesis, plants and bacteria, GTP => riboflavin/FMN/FAD (module M00125, partly present)]
1) GTP => 2,5-Diamino-6-(5-phospho-D-ribosylamino)pyrimidin-4(3H)-one. GTP + 4 H2O <=> Formate + 2,5-Diamino-6-(5-phospho-D-ribosylamino)pyrimidin-4(3H)-one + 2 Orthophosphate (R00425, EC 3.5.4.25). Catalysed by GTP cyclohydrolase II: ribA (CJS3_1045); 3,4-dihydroxy 2-butanone 4-phosphate synthase / GTP cyclohydrolase II: ribB (CJS3_0562).
2) 2,5-Diamino-6-(5-phospho-D-ribosylamino)pyrimidin-4(3H)-one => 5-Amino-6-(5'-phosphoribosylamino)uracil. 2,5-Diamino-6-(5-phospho-D-ribosylamino)pyrimidin-4(3H)-one + H2O <=> 5-Amino-6-(5'-phosphoribosylamino)uracil + Ammonia (R03459, EC 3.5.4.26). Catalysed by diaminohydroxyphosphoribosylaminopyrimidine deaminase / 5-amino-6-(5-phosphoribosylamino)uracil reductase: CJS3_1703.
3) 5-Amino-6-(5'-phosphoribosylamino)uracil => 5-Amino-6-(5'-phospho-D-ribitylamino)uracil. 5-Amino-6-(5'-phospho-D-ribitylamino)uracil + NADP+ <=> 5-Amino-6-(5'-phosphoribosylamino)uracil + NADPH + H+ (R03458, EC 1.1.1.193). Catalysed by diaminohydroxyphosphoribosylaminopyrimidine deaminase / 5-amino-6-(5-phosphoribosylamino)uracil reductase: CJS3_1703.
4) 5-Amino-6-(5'-phospho-D-ribitylamino)uracil => 5-Amino-6-(1-D-ribitylamino)uracil. Reaction R07280. No gene is listed for this step.
5) New starting compound: D-Ribulose 5-phosphate => L-3,4-Dihydroxybutan-2-one 4-phosphate. D-Ribulose 5-phosphate <=> L-3,4-Dihydroxybutan-2-one 4-phosphate + Formate (R07281, EC 4.1.99.12). Catalysed by 3,4-dihydroxy 2-butanone 4-phosphate synthase / GTP cyclohydrolase II: ribB.
6) 5-Amino-6-(1-D-ribitylamino)uracil + L-3,4-Dihydroxybutan-2-one 4-phosphate => 6,7-Dimethyl-8-(D-ribityl)lumazine. 5-Amino-6-(1-D-ribitylamino)uracil + L-3,4-Dihydroxybutan-2-one 4-phosphate <=> 6,7-Dimethyl-8-(D-ribityl)lumazine + 2 H2O + Orthophosphate (R04457, EC 2.5.1.78). Catalysed by 6,7-dimethyl-8-ribityllumazine synthase: ribH (CJS3_0373).
7) 6,7-Dimethyl-8-(D-ribityl)lumazine => Riboflavin. 2 6,7-Dimethyl-8-(D-ribityl)lumazine <=> Riboflavin + 5-Amino-6-(1-D-ribitylamino)uracil (R00066, EC 2.5.1.9). Catalysed by riboflavin synthase: ribE (CJS3_1261).
8) Riboflavin => FMN. ATP + Riboflavin <=> ADP + FMN (R00549, EC 2.7.1.26). Catalysed by riboflavin kinase / FMN adenylyltransferase: CJS3_0579.
9) FMN => FAD. ATP + FMN <=> Diphosphate + FAD (R00161, EC 2.7.7.2). Catalysed by riboflavin kinase / FMN adenylyltransferase: CJS3_0579.

[Thiamine biosynthesis, prokaryotes, AIR (+ DXP/tyrosine) => TMP/TPP (module M00127, partly present)]
1) Sulfur-carrier protein => Adenylyl-[sulfur-carrier protein]. Sulfur-carrier protein + ATP <=> Adenylyl-[sulfur-carrier protein] + Diphosphate (R07459, EC 2.7.7.73). Catalysed by sulfur carrier protein ThiS adenylyltransferase: thiF (CJS3_1095).
2) Adenylyl-[sulfur-carrier protein] => Thiocarboxy-[sulfur-carrier protein]. Reaction R07461. No gene is listed for this step.
3) New starting compound: L-Tyrosine => Iminoglycine. L-Tyrosine + S-Adenosyl-L-methionine + Reduced acceptor <=> Iminoglycine + 4-Cresol + 5'-Deoxyadenosine + L-Methionine + Acceptor (R10246, EC 4.1.99.19). Catalysed by 2-iminoacetate synthase: thiH (CJS3_1093).
4) 1-Deoxy-D-xylulose 5-phosphate + Iminoglycine + Thiocarboxy-[sulfur-carrier protein] => 2-[(2R,5Z)-2-Carboxy-4-methylthiazol-5(2H)-ylidene]ethyl phosphate. 1-Deoxy-D-xylulose 5-phosphate + Iminoglycine + Thiocarboxy-[sulfur-carrier protein] <=> 2-[(2R,5Z)-2-Carboxy-4-methylthiazol-5(2H)-ylidene]ethyl phosphate + Sulfur-carrier protein + 2 H2O (R10247, EC 2.8.1.10). Catalysed by thiazole synthase: thiG (CJS3_1094).
5) 2-[(2R,5Z)-2-Carboxy-4-methylthiazol-5(2H)-ylidene]ethyl phosphate => 2-(2-Carboxy-4-methylthiazol-5-yl)ethyl phosphate. Reaction R09977. No gene is listed for this step.
6) New starting compound: Aminoimidazole ribotide => 4-Amino-2-methyl-5-(phosphooxymethyl)pyrimidine. Aminoimidazole ribotide + S-Adenosyl-L-methionine <=> 4-Amino-2-methyl-5-(phosphooxymethyl)pyrimidine + 5'-Deoxyadenosine + L-Methionine + Formate + CO (R03472, EC 4.1.99.17). Catalysed by phosphomethylpyrimidine synthase: thiC (CJS3_0445).
7) 4-Amino-2-methyl-5-(phosphooxymethyl)pyrimidine => 4-Amino-5-hydroxymethyl-2-methylpyrimidine diphosphate. ATP + 4-Amino-2-methyl-5-(phosphooxymethyl)pyrimidine <=> ADP + 4-Amino-5-hydroxymethyl-2-methylpyrimidine diphosphate (R04509, EC 2.7.4.7). Catalysed by hydroxymethylpyrimidine/phosphomethylpyrimidine kinase: thiD (CJS3_1129).
8) 4-Amino-5-hydroxymethyl-2-methylpyrimidine diphosphate + 2-(2-Carboxy-4-methylthiazol-5-yl)ethyl phosphate => Thiamin monophosphate. 4-Amino-5-hydroxymethyl-2-methylpyrimidine diphosphate + 2-(2-Carboxy-4-methylthiazol-5-yl)ethyl phosphate <=> Thiamin monophosphate + Diphosphate + CO2 (R10712, EC 2.5.1.3). Catalysed by thiamine-phosphate pyrophosphorylase: CJS3_1092, thiE (CJS3_1128).
9) Thiamin monophosphate => Thiamin diphosphate. ATP + Thiamin monophosphate <=> ADP + Thiamin diphosphate (R00617, EC 2.7.4.16). Catalysed by thiamine-monophosphate kinase: CJS3_1539.

[De novo pyrimidine biosynthesis, glutamine (+ PRPP) => UMP (module M00051, partly present)]
1) L-Glutamine => Carbamoyl phosphate. 2 ATP + L-Glutamine + HCO3- + H2O <=> 2 ADP + Orthophosphate + L-Glutamate + Carbamoyl phosphate (R00575, EC 6.3.5.5). Catalysed by carbamoyl-phosphate synthase large subunit: carB (CJS3_0268); carbamoyl-phosphate synthase small subunit: carA (CJS3_1574).
2) Carbamoyl phosphate => N-Carbamoyl-L-aspartate. Carbamoyl phosphate + L-Aspartate <=> Orthophosphate + N-Carbamoyl-L-aspartate (R01397, EC 2.1.3.2). Catalysed by aspartate carbamoyltransferase catalytic subunit: pyrB (CJS3_1145).
3) N-Carbamoyl-L-aspartate => (S)-Dihydroorotate. (S)-Dihydroorotate + H2O <=> N-Carbamoyl-L-aspartate (R01993, EC 3.5.2.3). Catalysed by dihydroorotase: pyrC (CJS3_0249), CJS3_1237.
4) (S)-Dihydroorotate => Orotate. (S)-Dihydroorotate + Quinone <=> Orotate + Hydroquinone (R01868, EC 1.3.5.2). Catalysed by dihydroorotate dehydrogenase: pyrD (CJS3_0852).
5) Orotate + 5-Phospho-alpha-D-ribose 1-diphosphate => Orotidine 5'-phosphate. Orotidine 5'-phosphate + Diphosphate <=> Orotate + 5-Phospho-alpha-D-ribose 1-diphosphate (R01870, EC 2.4.2.10). Catalysed by orotate phosphoribosyltransferase: pyrE (CJS3_0222).
6) Orotidine 5'-phosphate => UMP. Orotidine 5'-phosphate <=> UMP + CO2 (R00965, EC 4.1.1.23). Catalysed by orotidine-5'-phosphate decarboxylase: pyrF (CJS3_0371).

[Pantothenate biosynthesis, valine/L-aspartate => pantothenate (module M00119, partly present)]
1) L-Valine <=> 3-Methyl-2-oxobutanoic acid. L-Valine + 2-Oxoglutarate <=> 3-Methyl-2-oxobutanoic acid + L-Glutamate (R01214, EC 2.6.1.42). Catalysed by branched-chain amino acid aminotransferase: ilvE (CJS3_0259).
2) 3-Methyl-2-oxobutanoic acid => 2-Dehydropantoate. 5,10-Methylenetetrahydrofolate + 3-Methyl-2-oxobutanoic acid + H2O <=> Tetrahydrofolate + 2-Dehydropantoate (R01226, EC 2.1.2.11). Catalysed by 3-methyl-2-oxobutanoate hydroxymethyltransferase: panB (CJS3_0284).
3) 2-Dehydropantoate => (R)-Pantoate. Reaction R02472. No gene is listed for this step.
4) New starting compound: L-Aspartate => beta-Alanine. L-Aspartate <=> beta-Alanine + CO2 (R00489, EC 4.1.1.11). Catalysed by aspartate 1-decarboxylase: panD (CJS3_0282).
5) (R)-Pantoate + beta-Alanine => Pantothenate. ATP + (R)-Pantoate + beta-Alanine <=> AMP + Diphosphate + Pantothenate (R02473, EC 6.3.2.1). Catalysed by pantoate--beta-alanine ligase: panC (CJS3_0283).

[Pyridoxal phosphate biosynthesis, erythrose-4P => pyridoxal-P (module M00124, partly present)]
1) D-Erythrose 4-phosphate <=> 4-Phospho-D-erythronate. Reaction R01825. No gene is listed for this step.
2) 4-Phospho-D-erythronate <=> 2-Oxo-3-hydroxy-4-phosphobutanoate. Reaction R04210. No gene is listed for this step.
3) 2-Oxo-3-hydroxy-4-phosphobutanoate <=> O-Phospho-4-hydroxy-L-threonine. O-Phospho-4-hydroxy-L-threonine + 2-Oxoglutarate <=> 2-Oxo-3-hydroxy-4-phosphobutanoate + L-Glutamate (R05085, EC 2.6.1.52). Catalysed by phosphoserine aminotransferase: serC (CJS3_0312).
4) O-Phospho-4-hydroxy-L-threonine => 2-Amino-3-oxo-4-phosphonooxybutyrate. O-Phospho-4-hydroxy-L-threonine + NAD+ <=> 2-Amino-3-oxo-4-phosphonooxybutyrate + NADH + H+ (R05681, EC 1.1.1.262). Catalysed by 4-hydroxythreonine-4-phosphate dehydrogenase: pdxA (CJS3_1283).
5) 2-Amino-3-oxo-4-phosphonooxybutyrate => 3-Amino-2-oxopropyl phosphate. 2-Amino-3-oxo-4-phosphonooxybutyrate <=> 3-Amino-2-oxopropyl phosphate + CO2 (R07406, EC 1.1.1.262). Catalysed by 4-hydroxythreonine-4-phosphate dehydrogenase: pdxA.
6) 3-Amino-2-oxopropyl phosphate => Pyridoxine phosphate. 3-Amino-2-oxopropyl phosphate + 1-Deoxy-D-xylulose 5-phosphate <=> Pyridoxine phosphate + Orthophosphate + 2 H2O (R05838, EC 2.6.99.2). Catalysed by pyridoxine 5-phosphate synthase: CJS3_1282.
7) Pyridoxine phosphate => Pyridoxal phosphate. Reaction R00278. No gene is listed for this step.

[C1-unit interconversion, prokaryotes (module M00140, partly present)]
1) Tetrahydrofolate => 5,10-Methylenetetrahydrofolate. 5,10-Methylenetetrahydrofolate + Glycine + H2O <=> Tetrahydrofolate + L-Serine (R00945, EC 2.1.2.1). Catalysed by glycine hydroxymethyltransferase: glyA (CJS3_0392).
2) 5,10-Methylenetetrahydrofolate <=> 5,10-Methenyltetrahydrofolate. 5,10-Methylenetetrahydrofolate + NADP+ <=> 5,10-Methenyltetrahydrofolate + NADPH (R01220, EC 1.5.1.5). Catalysed by methylenetetrahydrofolate dehydrogenase (NADP+) / methenyltetrahydrofolate cyclohydrolase: CJS3_0899.
3) 5,10-Methenyltetrahydrofolate <=> 10-Formyltetrahydrofolate. 5,10-Methenyltetrahydrofolate + H2O <=> 10-Formyltetrahydrofolate + H+ (R01655, EC 3.5.4.9). Catalysed by methylenetetrahydrofolate dehydrogenase (NADP+) / methenyltetrahydrofolate cyclohydrolase: CJS3_0899.
4) 10-Formyltetrahydrofolate => Tetrahydrofolate. Reaction R00943. No gene is listed for this step.

[Further reactions]
* Demethylmenaquinol => Menaquinol. Demethylmenaquinol + S-Adenosyl-L-methionine <=> Menaquinol + S-Adenosyl-L-homocysteine (R09736, EC 2.1.1.163). Catalysed by demethylmenaquinone methyltransferase / 2-methoxy-6-polyprenyl-1,4-benzoquinol methylase: CJS3_0310.
* 4-Hydroxybenzoate + all-trans-Polyprenyl diphosphate => 4-Hydroxy-3-polyprenylbenzoate. all-trans-Polyprenyl diphosphate + 4-Hydroxybenzoate <=> 4-Hydroxy-3-polyprenylbenzoate + Diphosphate (R05000, EC 2.5.1.39). Catalysed by 4-hydroxybenzoate polyprenyltransferase: CJS3_0163.
* 4-Hydroxy-3-polyprenylbenzoate => 2-Polyprenylphenol. 2-Polyprenylphenol + CO2 <=> 4-Hydroxy-3-polyprenylbenzoate (R04985, EC 4.1.1.98). Catalysed by 4-hydroxy-3-polyprenylbenzoate decarboxylase: CJS3_0536; flavin prenyltransferase: CJS3_0816.
* 2-Methoxy-6-all-trans-polyprenyl-1,4-benzoquinol => 5-Methoxy-2-methyl-3-(all-trans-polyprenyl)benzene-1,4-diol. S-Adenosyl-L-methionine + 2-Methoxy-6-all-trans-polyprenyl-1,4-benzoquinol <=> S-Adenosyl-L-homocysteine + 5-Methoxy-2-methyl-3-(all-trans-polyprenyl)benzene-1,4-diol (R09737, EC 2.1.1.201). Catalysed by demethylmenaquinone methyltransferase / 2-methoxy-6-polyprenyl-1,4-benzoquinol methylase: CJS3_0310.
* Coproporphyrin III => Fe-coproporphyrin III. Fe-coproporphyrin III + 2 H+ <=> Coproporphyrin III + Fe2+ (R11329, EC 4.99.1.9). Catalysed by protoporphyrin/coproporphyrin ferrochelatase: CJS3_0496.
* Nicotinate D-ribonucleotide => Deamino-NAD+. ATP + Nicotinate D-ribonucleotide <=> Diphosphate + Deamino-NAD+ (R03005, EC 2.7.7.18). Catalysed by nicotinate-nucleotide adenylyltransferase: nadD (CJS3_1499).
* Deamino-NAD+ => NAD+. ATP + Deamino-NAD+ + Ammonia <=> AMP + Diphosphate + NAD+ (R00189, EC 6.3.1.5). Catalysed by NAD+ synthase: nadE (CJS3_0858).
* 7,8-Dihydroneopterin => 6-(Hydroxymethyl)-7,8-dihydropterin. 7,8-Dihydroneopterin <=> Glycolaldehyde + 6-(Hydroxymethyl)-7,8-dihydropterin (R03504, EC 4.1.2.25). Catalysed by 7,8-dihydroneopterin aldolase/epimerase/oxygenase: CJS3_0347.
* 6-(Hydroxymethyl)-7,8-dihydropterin => Dihydropteroate. 6-(Hydroxymethyl)-7,8-dihydropterin + 4-Aminobenzoate <=> Dihydropteroate + H2O (R03066, EC 2.5.1.15). Catalysed by dihydropteroate synthase: CJS3_0575.
* 6-Hydroxymethyl-7,8-dihydropterin diphosphate => Dihydropteroate. 6-Hydroxymethyl-7,8-dihydropterin diphosphate + 4-Aminobenzoate <=> Diphosphate + Dihydropteroate (R03067, EC 2.5.1.15). Catalysed by dihydropteroate synthase: CJS3_0575.
* Dihydropteroate => Dihydrofolate. ATP + Dihydropteroate + L-Glutamate <=> ADP + Orthophosphate + Dihydrofolate (R02237, EC 6.3.2.12, 6.3.2.17). Catalysed by dihydrofolate synthase / folylpolyglutamate synthase: folC (CJS3_1135).
* D-Glucose 1-phosphate => UDP-glucose. UTP + D-Glucose 1-phosphate <=> Diphosphate + UDP-glucose (R00289, EC 2.7.7.9). Catalysed by UTP--glucose-1-phosphate uridylyltransferase: galU (CJS3_1614).
* 6-Amino-6-deoxyfutalosine => Futalosine. 6-Amino-6-deoxyfutalosine + H2O <=> Futalosine + Ammonia (R10695, EC 3.5.4.40). Catalysed by aminodeoxyfutalosine deaminase: CJS3_0067.
* 8-Amino-7-(carboxyamino)nonanoate => Dethiobiotin. 8-Amino-7-(carboxyamino)nonanoate + ATP <=> Dethiobiotin + ADP + Orthophosphate (R12934, EC 6.3.3.3). Catalysed by dethiobiotin synthetase: bioD.
* Chorismate => 4-Amino-4-deoxychorismate. Chorismate + L-Glutamine <=> 4-Amino-4-deoxychorismate + L-Glutamate (R01716, EC 2.6.1.85). Catalysed by para-aminobenzoate synthetase component II: pabA (CJS3_0905); para-aminobenzoate synthetase / 4-amino-4-deoxychorismate lyase: pabB (CJS3_0906).
* 4-Amino-4-deoxychorismate => 4-Aminobenzoate. 4-Amino-4-deoxychorismate <=> 4-Aminobenzoate + Pyruvate (R05553, EC 4.1.3.38). Catalysed by para-aminobenzoate synthetase / 4-amino-4-deoxychorismate lyase: pabB.
* GTP => 7,8-Dihydroneopterin 3'-triphosphate. GTP + H2O <=> 7,8-Dihydroneopterin 3'-triphosphate + Formate (R00424, EC 3.5.4.16). Catalysed by GTP cyclohydrolase IA: folE (CJS3_0190); GTP cyclohydrolase I: CJS3_0756.
* 7,8-Dihydroneopterin 3'-triphosphate => 6-Pyruvoyltetrahydropterin. 7,8-Dihydroneopterin 3'-triphosphate <=> 6-Pyruvoyltetrahydropterin + Triphosphate (R04286, EC 4.2.3.12). Catalysed by 6-pyruvoyltetrahydropterin/6-carboxytetrahydropterin synthase: CJS3_0158.
* 4-Methyl-5-(2-phosphooxyethyl)thiazole + 4-Amino-5-hydroxymethyl-2-methylpyrimidine diphosphate => Thiamin monophosphate. 4-Amino-5-hydroxymethyl-2-methylpyrimidine diphosphate + 4-Methyl-5-(2-phosphooxyethyl)thiazole <=> Diphosphate + Thiamin monophosphate (R03223, EC 2.5.1.3). Catalysed by thiamine-phosphate pyrophosphorylase: CJS3_1092, thiE.
* NAD+ => NADP+. ATP + NAD+ <=> ADP + NADP+ (R00104, EC 2.7.1.23). Catalysed by NAD+ kinase: CJS3_0631.
* Tetrahydrofolate <=> THF-L-glutamate. ATP + Tetrahydrofolate + L-Glutamate <=> ADP + Orthophosphate + THF-L-glutamate (R00942, EC 6.3.2.17). Catalysed by dihydrofolate synthase / folylpolyglutamate synthase: folC.
* Thiamine => 5-(2-Hydroxyethyl)-4-methylthiazole + 4-Amino-5-hydroxymethyl-2-methylpyrimidine. Thiamine + H2O <=> 4-Amino-5-hydroxymethyl-2-methylpyrimidine + 5-(2-Hydroxyethyl)-4-methylthiazole + H+ (R02133, EC 3.5.99.2). Catalysed by thiaminase (transcriptional activator TenA): CJS3_0429.
* 4-Amino-5-hydroxymethyl-2-methylpyrimidine => 4-Amino-2-methyl-5-(phosphooxymethyl)pyrimidine. ATP + 4-Amino-5-hydroxymethyl-2-methylpyrimidine <=> ADP + 4-Amino-2-methyl-5-(phosphooxymethyl)pyrimidine (R03471, EC 2.7.1.49). Catalysed by hydroxymethylpyrimidine/phosphomethylpyrimidine kinase: thiD.
* L-Methionine => S-Adenosyl-L-methionine. Orthophosphate + Diphosphate + S-Adenosyl-L-methionine <=> ATP + L-Methionine + H2O (R00177, EC 2.5.1.6). Catalysed by S-adenosylmethionine synthetase: metK (CJS3_1143).
* Nicotinate => Nicotinate D-ribonucleotide. Nicotinate D-ribonucleotide + Diphosphate + ADP + Orthophosphate <=> Nicotinate + 5-Phospho-alpha-D-ribose 1-diphosphate + ATP + H2O + H+ (R01724, EC 6.3.4.21). Catalysed by nicotinate phosphoribosyltransferase: CJS3_0219.
* L-Cysteine => [Enzyme]-S-sulfanylcysteine. [Enzyme]-cysteine + L-Cysteine <=> [Enzyme]-S-sulfanylcysteine + L-Alanine (R07460, EC 2.8.1.7). Catalysed by cysteine desulfurase: CJS3_0229.
* THF-polyglutamate <=> THF-polyglutamate. ATP + THF-polyglutamate(n) + L-Glutamate <=> ADP + Orthophosphate + THF-polyglutamate(n+1) (R04241, EC 6.3.2.17). Catalysed by dihydrofolate synthase / folylpolyglutamate synthase: folC.

[Other genes on the map]
* folK (CJS3_0065): 2-amino-4-hydroxy-6-hydroxymethyldihydropteridine pyrophosphokinase [K00950; EC 2.7.6.3]

[Modules complete in this genome]
* Adenine ribonucleotide biosynthesis, IMP => ADP,ATP (M00049)
* Pyrimidine ribonucleotide biosynthesis, UMP => UDP/UTP,CDP/CTP (M00052)
* Coenzyme A biosynthesis, pantothenate => CoA (M00120)
* Heme biosynthesis, plants and bacteria, glutamate => heme (M00121)
* Biotin biosynthesis, pimeloyl-ACP/CoA => biotin (M00123)
* Pimeloyl-ACP biosynthesis, BioC-BioH pathway, malonyl-ACP => pimeloyl-ACP (M00572)
* Molybdenum cofactor biosynthesis, GTP => molybdenum cofactor (M00880)
* Menaquinone biosynthesis, modified futalosine pathway (M00931)
